Reactions with no subsystem in Bacteroides sp. CAG:443 (metagenomic species pangenome msp_0096) (part 3 of 3)
Subsystem of Gut microbiome atlas model msp_0096, a genome-scale metabolic model of Bacteroides sp. CAG:443 (metagenomic species pangenome msp_0096). It holds 561 reactions.

381. Digalactosyl-diacylglycerol galactohydrolase, EC 3.2.1.22
   H2O + DGDG -> Galactose + MGDG  (cytosol)

382. rxn06760, EC 3.2.1.18
   H2O + GD1a -> Neu5Ac + GM1  (cytosol)

383. D-Galactosyl-N-acetyl-D-galactosaminyl-(N-acetylneuraminyl)-D-, EC 3.2.1.23
   H2O + GM1 -> Galactose + GM2  (cytosol)

384. rxn06752, EC 3.2.1.18
   H2O + GM2 -> Neu5Ac + GA2  (cytosol)

385. Cyanoglycoside glucohydrolase, EC 3.2.1.21
   H2O + Cyanoglycoside -> D-Glucose + Cyanohydrin  (cytosol)

386. rxn06889, EC 1.1.1.1
   cis-3-Chloro-2-propene-1-ol -> 2 H+ + cis-3-Chloroallyl aldehyde  (cytosol)

387. rubredoxin:superoxide oxidoreductase, EC 1.15.1.2
   2 H+ + O2- + Reduced rubredoxin <-> H2O2 + Oxidized rubredoxin  (cytosol)

388. rxn07056, EC 3.5.1.1, 3.5.1.2, 3.5.1.3, 3.5.1.4, 3.5.1.5, 3.5.1.6, 3.5.1.12, 3.5.1.19, 3.5.1.20, 3.5.1.29, 3.5.1.30, 3.5.1.35, 3.5.1.38, 3.5.1.42, 3.5.1.43, 3.5.1.44
   H2O + Amide -> NH3 + Carboxylic acid  (cytosol)

389. rxn07059, EC 3.5.3.5, 3.5.3.6, 3.5.3.9, 3.5.3.12, 3.5.3.13
   NH3 + Amide -> H2O + H+ + Amidines  (cytosol)

390. alpha-D-glucuronate:N-acetyl-beta-D-galactosaminyl-(1->4)-beta-D-, EC 2.4.1.226
   UDPglucuronate + N-Acetyl-beta-D-galactosaminyl-(1->4)-beta-D- glucuronosylproteoglycan <-> UDP + beta-D-Glucuronosyl-(1->3)-N-acetyl-beta-D-galactosaminyl-(1->4)- beta-D-glucuronosylproteoglycan  (cytosol)

391. NADH:quinone oxidoreductase, EC 1.6.5.2
   NADH + H+ + Chinone -> NAD + Quinol  (cytosol)

392. myo-inositol-hexakisphosphate 5-phosphohydrolase, EC 3.1.3.62, 3.1.3.72
   H2O + Phytate -> Phosphate + H+ + myo-Inositol 1,2,3,4,6-pentakisphosphate  (cytosol)

393. myo-inositol-hexakisphosphate 5-phosphohydrolase, EC 3.1.3.62
   H2O + Phytate -> Phosphate + H+ + myo-Inositol pentakisphosphate  (cytosol)

394. rxn07846, EC 4.6.1.-
   2 GTP <-> 2 PPi + cdiGMP  (cytosol)

395. 3-oxoacyl-[acyl-carrier-protein] reductase (n-C4:0), EC 1.1.1.100
   NADPH + H+ + Acetoacetyl-ACP -> NADP + (R)-3-Hydroxyacyl-[acyl-carrier protein]  (cytosol)

396. 3-oxoacyl-[acyl-carrier-protein] synthase (n-C12:1), EC 2.3.1.41
   H+ + Malonyl-acyl-carrierprotein- + cis-dec-3-enoyl-[acyl-carrier protein] -> CO2 + ACP + 3-oxo-cis-dodec-5-enoyl-[acyl-carrier protein]  (cytosol)

397. 3-oxoacyl-[acyl-carrier-protein] reductase (n-C12:1), EC 1.1.1.100
   NADPH + H+ + 3-oxo-cis-dodec-5-enoyl-[acyl-carrier protein] -> NADP + (R)-3-hydroxy-cis-dodec-5-enoyl-[acyl-carrier protein]  (cytosol)

398. 3-oxoacyl-[acyl-carrier-protein] synthase (n-C18:0), EC 2.3.1.41
   H+ + Malonyl-acyl-carrierprotein- + Palmitoyl-ACP -> CO2 + ACP + 3-Oxooctadecanoyl-[acyl-carrier protein]  (cytosol)

399. 3-oxoacyl-[acyl-carrier-protein] reductase (n-C18:0), EC 1.1.1.100
   NADPH + H+ + 3-Oxooctadecanoyl-[acyl-carrier protein] -> NADP + R-3-Hydroxyoctadecanoyl-acyl-carrierprotein-  (cytosol)

400. Biotin synthase, EC 2.8.1.6
   S-Adenosyl-L-methionine + S + Dethiobiotin -> L-Methionine + H+ + BIOT + 5'-Deoxyadenosine  (cytosol)

401. diacylglycerol kinase (n-C12:0), EC 2.7.1.107
   ATP + 1,2-Diacyl-sn-glycerol didodecanoyl -> ADP + 1,2-didodecanoyl-sn-glycerol 3-phosphate  (cytosol)

402. diacylglycerol kinase (n-C14:0), EC 2.7.1.107
   ATP + 1,2-Diacyl-sn-glycerol ditetradecanoyl -> ADP + 1,2-ditetradecanoyl-sn-glycerol 3-phosphate  (cytosol)

403. diacylglycerol kinase (n-C14:1), EC 2.7.1.107
   ATP + 1,2-Diacyl-sn-glycerol ditetradec-7-enoyl -> ADP + 1,2-ditetradec-7-enoyl-sn-glycerol 3-phosphate  (cytosol)

404. diacylglycerol kinase (n-C16:0), EC 2.7.1.107
   ATP + 1,2-Diacyl-sn-glycerol dihexadecanoyl -> ADP + 1,2-dihexadecanoyl-sn-glycerol 3-phosphate  (cytosol)

405. diacylglycerol kinase (n-C16:1), EC 2.7.1.107
   ATP + 1,2-Diacyl-sn-glycerol dihexadec-9-enoyl -> ADP + 1,2-dihexadec-9-enoyl-sn-glycerol 3-phosphate  (cytosol)

406. diacylglycerol kinase (n-C18:0), EC 2.7.1.107
   ATP + 1,2-Diacyl-sn-glycerol dioctadecanoyl -> ADP + 1,2-dioctadecanoyl-sn-glycerol 3-phosphate  (cytosol)

407. diacylglycerol kinase (n-C18:1), EC 2.7.1.107
   ATP + 1,2-Diacyl-sn-glycerol dioctadec-11-enoyl -> ADP + 1,2-dioctadec-11-enoyl-sn-glycerol 3-phosphate  (cytosol)

408. enoyl-[acyl-carrier-protein] reductase (NADH) (n-C12:1), EC 1.3.1.9
   NADH + H+ + trans-3-cis-5-dodecenoyl-[acyl-carrier protein] -> NAD + cis-dodec-5-enoyl-[acyl-carrier protein]  (cytosol)

409. 3-oxoacyl-[acyl-carrier-protein] synthase (n-C14:1), EC 2.3.1.41
   H+ + Malonyl-acyl-carrierprotein- + cis-dodec-5-enoyl-[acyl-carrier protein] -> CO2 + ACP + 3-oxo-cis-myristol-7-eoyl-[acyl-carrier protein]  (cytosol)

410. 3-oxoacyl-[acyl-carrier-protein] reductase (n-C14:1), EC 1.1.1.100
   NADPH + H+ + 3-oxo-cis-myristol-7-eoyl-[acyl-carrier protein] -> NADP + (R)-3-hydroxy-cis-myristol-7-eoyl-[acyl-carrier protein]  (cytosol)

411. enoyl-[acyl-carrier-protein] reductase (NADPH) (n-C12:1), EC 1.3.1.10
   NADPH + H+ + trans-3-cis-5-dodecenoyl-[acyl-carrier protein] -> NADP + cis-dodec-5-enoyl-[acyl-carrier protein]  (cytosol)

412. enoyl-[acyl-carrier-protein] reductase (NADH) (n-C14:1), EC 1.3.1.9
   NADH + H+ + trans-3-cis-7-myristoleoyl-[acyl-carrier protein] -> NAD + Tetradecenoyl-ACP  (cytosol)

413. 3-oxoacyl-[acyl-carrier-protein] synthase (n-C16:1), EC 2.3.1.41
   H+ + Malonyl-acyl-carrierprotein- + Tetradecenoyl-ACP -> CO2 + ACP + 3-oxo-cis-palm-9-eoyl-[acyl-carrier protein]  (cytosol)

414. 3-oxoacyl-[acyl-carrier-protein] reductase (n-C16:1), EC 1.1.1.100
   NADPH + H+ + 3-oxo-cis-palm-9-eoyl-[acyl-carrier protein] -> NADP + (R)-3-hydroxy-cis-palm-9-eoyl-[acyl-carrier protein]  (cytosol)

415. fatty-acyl-ACP hydrolase, EC 3.1.2.14
   H2O + Tetradecenoyl-ACP -> H+ + ACP + tetradecenoate  (cytosol)

416. enoyl-[acyl-carrier-protein] reductase (NADPH) (n-C14:1), EC 1.3.1.10
   NADPH + H+ + trans-3-cis-7-myristoleoyl-[acyl-carrier protein] -> NADP + Tetradecenoyl-ACP  (cytosol)

417. enoyl-[acyl-carrier-protein] reductase (NADH) (n-C16:1), EC 1.3.1.9
   NADH + H+ + trans-3-cis-9-palmitoleoyl-[acyl-carrier protein] -> NAD + Hexadecenoyl-ACP  (cytosol)

418. 3-oxoacyl-[acyl-carrier-protein] synthase (n-C18:1), EC 2.3.1.41
   H+ + Malonyl-acyl-carrierprotein- + Hexadecenoyl-ACP -> CO2 + ACP + 3-oxo-cis-vacc-11-enoyl-[acyl-carrier protein]  (cytosol)

419. 3-oxoacyl-[acyl-carrier-protein] reductase (n-C18:1), EC 1.1.1.100
   NADPH + H+ + 3-oxo-cis-vacc-11-enoyl-[acyl-carrier protein] -> NADP + (R)-3-hydroxy-cis-vacc-11-enoyl-[acyl-carrier protein]  (cytosol)

420. fatty-acyl-ACP hydrolase, EC 3.1.2.14
   H2O + Hexadecenoyl-ACP -> H+ + ACP + hexadecenoate  (cytosol)

421. enoyl-[acyl-carrier-protein] reductase (NADPH) (n-C16:1), EC 1.3.1.10
   NADPH + H+ + trans-3-cis-9-palmitoleoyl-[acyl-carrier protein] -> NADP + Hexadecenoyl-ACP  (cytosol)

422. enoyl-[acyl-carrier-protein] reductase (NADH) (n-C18:0), EC 1.3.1.9
   NADH + H+ + trans-octadec-2-enoyl-[acyl-carrier protein] -> NAD + Octadecanoyl-ACP  (cytosol)

423. enoyl-[acyl-carrier-protein] reductase (NADPH) (n-C18:0), EC 1.3.1.10
   NADPH + H+ + trans-octadec-2-enoyl-[acyl-carrier protein] -> NADP + Octadecanoyl-ACP  (cytosol)

424. enoyl-[acyl-carrier-protein] reductase (NADH) (n-C18:1), EC 1.3.1.9
   NADH + H+ + trans-3-cis-11-vacceoyl-[acyl-carrier protein] -> NAD + Octadecenoyl-ACP  (cytosol)

425. fatty-acyl-ACP hydrolase, EC 3.1.2.14
   H2O + Octadecenoyl-ACP -> H+ + ACP + octadecenoate  (cytosol)

426. enoyl-[acyl-carrier-protein] reductase (NADPH) (n-C18:1), EC 1.3.1.10
   NADPH + H+ + trans-3-cis-11-vacceoyl-[acyl-carrier protein] -> NADP + Octadecenoyl-ACP  (cytosol)

427. 3-hydroxyacyl-CoA dehydratase (3-hydroxyoctadecanoyl-CoA), EC 4.2.1.17
   H2O + (2E)-Octadecenoyl-CoA -> (S)-3-Hydroxyoctadecanoyl-CoA  (cytosol)

428. fatty-acid-CoA ligase (hexanoate transport via vectoral Co-A coupling), EC 6.2.1.3
   ATP + CoA + H+ + Hexanoate -> PPi + AMP + Hexanoyl-CoA  (cytosol)

429. Glycerophosphodiester phosphodiesterase (Glycerophosphoserine), EC 3.1.4.46
   H2O + Glycerophosphoserine -> L-Serine + Glycerol-3-phosphate  (cytosol)

430. Lysophospholipase L1 (2-acylglycerophosphoethanolamine, n-C12:0) (periplasm), EC 3.1.1.5
   H2O + 1-Acyl-sn-glycero-3-phosphoethanolamine dodecanoyl -> H+ + Glycerophosphoethanolamine + ddca  (cytosol)

431. Lysophospholipase L1 (2-acylglycerophosphoethanolamine, n-C14:0) (periplasm), EC 3.1.1.5
   H2O + 1-Acyl-sn-glycero-3-phosphoethanolamine tetradecanoyl -> H+ + Glycerophosphoethanolamine + Myristic acid  (cytosol)

432. Lysophospholipase L1 (2-acylglycerophosphoethanolamine, n-C14:1) (periplasm), EC 3.1.1.5
   H2O + 1-Acyl-sn-glycero-3-phosphoethanolamine tetradec-7-enoyl -> H+ + Glycerophosphoethanolamine + tetradecenoate  (cytosol)

433. Lysophospholipase L1 (2-acylglycerophosphoethanolamine, n-C16:0) (periplasm), EC 3.1.1.5
   H2O + 1-Acyl-sn-glycero-3-phosphoethanolamine hexadecanoyl -> H+ + Palmitate + Glycerophosphoethanolamine  (cytosol)

434. Lysophospholipase L1 (2-acylglycerophosphoethanolamine, n-C16:1) (periplasm), EC 3.1.1.5
   H2O + 1-Acyl-sn-glycero-3-phosphoethanolamine hexadec-9-enoyl -> H+ + Glycerophosphoethanolamine + hexadecenoate  (cytosol)

435. Lysophospholipase L1 (2-acylglycerophosphoethanolamine, n-C18:0) (periplasm), EC 3.1.1.5
   H2O + H+ + L-2-Lysophosphatidylethanolamine -> Glycerophosphoethanolamine + ocdca  (cytosol)

436. Lysophospholipase L1 (2-acylglycerophosphoethanolamine, n-C18:1) (periplasm), EC 3.1.1.5
   H2O + L-2-Lysophosphatidylethanolamine -> H+ + Glycerophosphoethanolamine + octadecenoate  (cytosol)

437. Lysophospholipase L1 (2-acylglycerophosphoglycerol, n-C12:0) (periplasm), EC 3.1.1.5
   H2O + 1-Acyl-sn-glycero-3-phosphoglycerol dodecanoyl -> H+ + ddca + Glycerophosphoglycerol  (cytosol)

438. Glycerophosphodiester phosphodiesterase (Glycerophosphoglycerol), EC 3.1.4.46
   H2O + Glycerophosphoglycerol -> Glycerol-3-phosphate + Glycerol  (cytosol)

439. Lysophospholipase L1 (2-acylglycerophosphoglycerol, n-C14:0) (periplasm), EC 3.1.1.5
   H2O + 1-Acyl-sn-glycero-3-phosphoglycerol tetradecanoyl -> H+ + Glycerophosphoglycerol + Myristic acid  (cytosol)

440. Lysophospholipase L1 (2-acylglycerophosphoglycerol, n-C14:1) (periplasm), EC 3.1.1.5
   H2O + 1-Acyl-sn-glycero-3-phosphoglycerol tetradec-7-enoyl -> H+ + Glycerophosphoglycerol + tetradecenoate  (cytosol)

441. Lysophospholipase L1 (2-acylglycerophosphoglycerol, n-C16:0) (periplasm), EC 3.1.1.5
   H2O + 1-Acyl-sn-glycero-3-phosphoglycerol hexadecanoyl -> H+ + Palmitate + Glycerophosphoglycerol  (cytosol)

442. Lysophospholipase L1 (2-acylglycerophosphoglycerol, n-C16:1) (periplasm), EC 3.1.1.5
   H2O + 1-Acyl-sn-glycero-3-phosphoglycerol hexadec-9-enoyl -> H+ + Glycerophosphoglycerol + hexadecenoate  (cytosol)

443. Lysophospholipase L1 (2-acylglycerophosphoglycerol, n-C18:0) (periplasm), EC 3.1.1.5
   H2O + 1-Acyl-sn-glycero-3-phosphoglycerol octadecanoyl -> H+ + ocdca + Glycerophosphoglycerol  (cytosol)

444. Lysophospholipase L1 (2-acylglycerophosphoglycerol, n-C18:1) (periplasm), EC 3.1.1.5
   H2O + 1-Acyl-sn-glycero-3-phosphoglycerol octadec-11-enoyl -> H+ + Glycerophosphoglycerol + octadecenoate  (cytosol)

445. Lysophospholipase L2 (2-acylglycerophosphotidate, n-C12:0), EC 3.1.1.5
   H2O + 2-dodecanoyl-sn-glycerol 3-phosphate -> H+ + Glycerol-3-phosphate + ddca  (cytosol)

446. Lysophospholipase L2 (2-acylglycerophosphotidate, n-C14:0), EC 3.1.1.5
   H2O + 2-tetradecanoyl-sn-glycerol 3-phosphate -> H+ + Glycerol-3-phosphate + Myristic acid  (cytosol)

447. Lysophospholipase L2 (2-acylglycerophosphotidate, n-C14:1), EC 3.1.1.5
   H2O + 2-tetradec-7-enoyl-sn-glycerol 3-phosphate -> H+ + Glycerol-3-phosphate + tetradecenoate  (cytosol)

448. Lysophospholipase L2 (2-acylglycerophosphotidate, n-C16:0), EC 3.1.1.5
   H2O + 2-hexadecanoyl-sn-glycerol 3-phosphate -> H+ + Glycerol-3-phosphate + Palmitate  (cytosol)

449. Lysophospholipase L2 (2-acylglycerophosphotidate, n-C16:1), EC 3.1.1.5
   H2O + 2-hexadec-9-enoyl-sn-glycerol 3-phosphate -> H+ + Glycerol-3-phosphate + hexadecenoate  (cytosol)

450. Lysophospholipase L2 (2-acylglycerophosphotidate, n-C18:0), EC 3.1.1.5
   H2O + 2-octadecanoyl-sn-glycerol 3-phosphate -> H+ + Glycerol-3-phosphate + ocdca  (cytosol)

451. Lysophospholipase L2 (2-acylglycerophosphotidate, n-C18:1), EC 3.1.1.5
   H2O + 2-octadec-11-enoyl-sn-glycerol 3-phosphate -> H+ + Glycerol-3-phosphate + octadecenoate  (cytosol)

452. Lysophospholipase L2 (2-acylglycerophosphoethanolamine, n-C12:0), EC 3.1.1.5
   H2O + 2-Acyl-sn-glycero-3-phosphoethanolamine dodecanoyl -> H+ + Glycerophosphoethanolamine + ddca  (cytosol)

453. Lysophospholipase L2 (2-acylglycerophosphoethanolamine, n-C14:0), EC 3.1.1.5
   H2O + 2-Acyl-sn-glycero-3-phosphoethanolamine tetradecanoyl -> H+ + Glycerophosphoethanolamine + Myristic acid  (cytosol)

454. Lysophospholipase L2 (2-acylglycerophosphoethanolamine, n-C14:1), EC 3.1.1.5
   H2O + 2-Acyl-sn-glycero-3-phosphoethanolamine tetradec-7-enoyl -> H+ + Glycerophosphoethanolamine + tetradecenoate  (cytosol)

455. Lysophospholipase L2 (2-acylglycerophosphoethanolamine, n-C16:0), EC 3.1.1.5
   H2O + 2-Acyl-sn-glycero-3-phosphoethanolamine (n-C16:0) -> H+ + Palmitate + Glycerophosphoethanolamine  (cytosol)

456. Lysophospholipase L2 (2-acylglycerophosphoethanolamine, n-C16:1), EC 3.1.1.5
   H2O + 2-Acyl-sn-glycero-3-phosphoethanolamine hexadec-9-enoyl -> H+ + Glycerophosphoethanolamine + hexadecenoate  (cytosol)

457. Lysophospholipase L2 (2-acylglycerophosphoethanolamine, n-C18:0), EC 3.1.1.5
   H2O + 2-Acyl-sn-glycero-3-phosphoethanolamine (n-C18:0) -> H+ + Glycerophosphoethanolamine + ocdca  (cytosol)

458. Lysophospholipase L2 (2-acylglycerophosphoethanolamine, n-C18:1), EC 3.1.1.5
   H2O + 2-Acyl-sn-glycero-3-phosphoethanolamine octadec-11-enoyl -> H+ + Glycerophosphoethanolamine + octadecenoate  (cytosol)

459. Lysophospholipase L2 (2-acylglycerophosphoglycerol, n-C12:0), EC 3.1.1.5
   H2O + 2-Acyl-sn-glycero-3-phosphoglycerol dodecanoyl -> H+ + ddca + Glycerophosphoglycerol  (cytosol)

460. Lysophospholipase L2 (2-acylglycerophosphoglycerol, n-C14:0), EC 3.1.1.5
   H2O + 2-Acyl-sn-glycero-3-phosphoglycerol tetradecanoyl -> H+ + Glycerophosphoglycerol + Myristic acid  (cytosol)

461. Lysophospholipase L2 (2-acylglycerophosphoglycerol, n-C14:1), EC 3.1.1.5
   H2O + 2-Acyl-sn-glycero-3-phosphoglycerol tetradec-7-enoyl -> H+ + Glycerophosphoglycerol + tetradecenoate  (cytosol)

462. Lysophospholipase L2 (2-acylglycerophosphoglycerol, n-C16:0), EC 3.1.1.5
   H2O + 2-Acyl-sn-glycero-3-phosphoglycerol hexadecanoyl -> H+ + Palmitate + Glycerophosphoglycerol  (cytosol)

463. Lysophospholipase L2 (2-acylglycerophosphoglycerol, n-C16:1), EC 3.1.1.5
   H2O + 2-Acyl-sn-glycero-3-phosphoglycerol hexadec-9-enoyl -> H+ + Glycerophosphoglycerol + hexadecenoate  (cytosol)

464. Lysophospholipase L2 (2-acylglycerophosphoglycerol, n-C18:0), EC 3.1.1.5
   H2O + 2-Acyl-sn-glycero-3-phosphoglycerol octadecanoyl -> H+ + ocdca + Glycerophosphoglycerol  (cytosol)

465. Lysophospholipase L2 (2-acylglycerophosphoglycerol, n-C18:1), EC 3.1.1.5
   H2O + 2-Acyl-sn-glycero-3-phosphoglycerol octadec-11-enoyl -> H+ + Glycerophosphoglycerol + octadecenoate  (cytosol)

466. Lysyl-tRNA synthetase, EC 6.1.1.6
   ATP + L-Lysine + H+ + tRNA(Lys) -> PPi + AMP + L-Lysine-tRNA (Lys)  (cytosol)

467. murein L,D-carboxypeptidase (murein5px4p) (periplasm), EC 3.4.17.13
   H2O + two disacharide linked murein units, pentapeptide crosslinked tetrapeptide (A2pm->D-ala) (middle of chain) <-> Ala-Ala + two disacharide linked murein units, tripeptide crosslinked tetrapeptide (A2pm->D-ala) (middle of chain)  (cytosol)

468. murein L,D-carboxypeptidase (murein5p5p) (periplasm), EC 3.4.17.13
   H2O + two linked disacharide pentapeptide murein units (uncrosslinked, middle of chain) <-> Ala-Ala + two linked disacharide pentapeptide and tripeptide murein units (uncrosslinked, middle of chain)  (cytosol)

469. murein L,D-carboxypeptidase (murein5px3p) (periplasm), EC 3.4.17.13
   H2O + two disacharide linked murein units, pentapeptide corsslinked tripeptide (A2pm->A2pm) (middle of chain) <-> Ala-Ala + two disacharide linked murein units, tripeptide crosslinked tripeptide (A2pm->A2pm) (middle of chain)  (cytosol)

470. 5'-nucleotidase (dIMP), EC 3.1.3.5
   H2O + dIMP -> Phosphate + H+ + Deoxyinosine  (cytosol)

471. Nucleoside triphosphate tripolyhydrolase, EC 3.1.5.1
   H2O + GTP -> H+ + Guanosine + Triphosphate  (cytosol)

472. polyphosphate kinase, EC 2.7.4.1
   ATP + Phosphate + H+ <-> ADP + PPi  (cytosol)

473. protoporphyrinogen oxidase (aerobic), EC 1.3.3.4
   1.5 O2 + ProtoporphyrinogenIX -> 3 H2O + Protoporphyrin  (cytosol)

474. ferrochelatase
   Fe2+ + Protoporphyrin <-> Heme + 2 H+  (cytosol)

475. protoporphyrinogen oxidase (anaerobic), EC 1.3.3.4
   3 Fumarate + ProtoporphyrinogenIX -> 3 Succinate + Protoporphyrin  (cytosol)

476. UDP-N-acetyl-D-glucosamine pyrophosphohydrolase (periplasm), EC 3.6.1.45
   H2O + UDP-N-acetylglucosamine -> UMP + N-Acetyl-D-glucosamine1-phosphate  (cytosol)

477. N-acetyl-D-glucosamine 1-phosphatase (periplasm), EC 3.1.3.10
   H2O + N-Acetyl-D-glucosamine1-phosphate -> Phosphate + H+ + N-Acetyl-D-glucosamine  (cytosol)

478. ATP:N-acetyl-D-glucosamine 1-phosphotransferase, EC 2.7.1.162
   ATP + N-Acetyl-D-glucosamine <-> ADP + N-Acetyl-D-glucosamine1-phosphate  (cytosol)

479. UDPgalactose pyrophosphohydrolase, EC 3.6.1.45
   H2O + UDP-galactose -> UMP + D-Galactose 1-phosphate  (cytosol)

480. D-galactose 1-phosphatase, EC 3.1.3.10
   H2O + D-Galactose 1-phosphate -> Phosphate + H+ + Galactose  (cytosol)

481. UDP-D-glucuronate pyrophosphohydrolase (periplasm), EC 3.6.1.45
   H2O + UDPglucuronate -> UMP + D-Glucuronate 1-phosphate  (cytosol)

482. 1,4-alpha-glucan branching enzyme, EC 2.4.1.18
   Amylose <-> Glycogen  (cytosol)

483. cpd00155 phosphorylase, EC 2.4.1.1
   Phosphate + H+ + Glycogen <-> Glucose-1-phosphate + glycogen(n-1)  (cytosol)

484. glycogen phosphorylase, EC 2.4.1.1
   Phosphate + H+ + branching glycogen <-> Glucose-1-phosphate + glycogen(n-1)branch  (cytosol)

485. glycogen synthase (ADPGlc), EC 2.4.1.21
   ADPglucose + glycogen(n-1) <-> ADP + Glycogen  (cytosol)

486. 1,4-alpha-glucan branching enzyme (glycogen -> bglycogen), EC 2.4.1.18
   Glycogen <-> branching glycogen  (cytosol)

487. glycogen synthase (UDPGlc), EC 2.4.1.11
   UDP-glucose + glycogen(n-1) <-> UDP + Glycogen  (cytosol)

488. methyisocitrate lyase, mitochondrial, EC 4.1.3.30
   2-Methylcitrate -> Pyruvate + Succinate  (cytosol)

489. glutamate-5-semialdehyde dehydrogenase, EC 1.2.1.41
   NADH + L-Glutamyl 5-phosphate <-> NAD + Phosphate + L-Glutamate5-semialdehyde  (cytosol)

490. fatty-acyl-ACP hydrolase, EC 3.1.2.14
   H2O + Octadecynoyl-ACP -> H+ + ACP + octadecynoate  (cytosol)

491. fatty-acid--CoA ligase (octadecynoate), EC 6.2.1.3
   ATP + CoA + H+ + octadecynoate -> PPi + AMP + Octadecynoyl-CoA  (cytosol)

492. 3-hydroxyacyl-CoA dehydratase (3-hydroxyhexacosyl-CoA), peroxisomal, EC 4.2.1.17
   H2O + trans-Hexacos-2-enoyl-CoA <-> (S)-3-Hydroxyhexacosyl-CoA  (cytosol)

493. NADH dehydrogenase, mitochondrial, EC 1.6.99.3
   NADH + H+ + Ubiquinone-6 -> NAD + Ubiquinol-6  (cytosol)

494. biotin synthase, EC 2.8.1.6
   S + Dethiobiotin -> 2 H+ + BIOT  (cytosol)

495. ATP adenylyltransferase, EC 2.7.7.53
   GDP + GTP <-> Phosphate + H+ + GppppG  (cytosol)

496. ATP adenylyltransferase, EC 2.7.7.53
   Phosphate + H+ + P1-(5'-adenosyl),P4-(5'-guanosyl) tetraphosphate -> ADP + GTP  (cytosol)

497. 4-amino-5-hydroxymethyl-2-methylpyrimidine synthetase
   AIR -> Phosphate + Glycolaldehyde + Toxopyrimidine  (cytosol)

498. cytosine 5-methyltransferase, EC 2.1.1.37
   S-Adenosyl-L-methionine + Cytosine -> S-Adenosyl-homocysteine + H+ + 5-Methylcytosine  (cytosol)

499. dihydroxy-acid dehydratase (2,3-dihydroxy-3-methylpentanoate), EC 4.2.1.9
   2,3-Dihydroxy-3-methylvalerate -> H2O + (R)-2-Oxo-3-methylpentanoate  (cytosol)

500. alpha-amylase, EC 3.2.1.1
   Starch <-> Dextrin  (cytosol)

501. alpha-N-arabinofuranosidase, EC 3.2.1.55
   2 H2O + Arabinan <-> 3 L-Arabinose  (cytosol)

502. xylan 1,4-beta-xylosidase, EC 3.2.1.37
   H2O + 1,4-beta-D-Xylan <-> Xylose  (cytosol)

503. dCMP deaminase (CMP), EC 3.5.4.12
   H2O + CMP + H+ -> NH3 + UMP  (cytosol)

504. NAD kinase (GTP), EC 2.7.1.23
   NAD + GTP -> NADP + GDP  (cytosol)

505. NAD kinase (dGTP), EC 2.7.1.23
   NAD + dGTP -> NADP + dGDP  (cytosol)

506. NAD kinase (dTTP), EC 2.7.1.23
   NAD + TTP -> NADP + dTDP  (cytosol)

507. cob(I)alamin adenosyltransferase, EC 2.5.1.17
   H2O + ATP + Cbl <-> Phosphate + PPi + Calomide  (cytosol)

508. Phosphatidylglycerol phosphate phosphatase (Ecoli), EC 3.1.3.27
   H2O + Phosphatidylglycerophosphate -> Phosphate + H+ + Phospatidylglycerol (Ecoli)  (cytosol)

509. CDP-glycerol:poly(glycerophosphate) glycerophosphotransferase, EC 2.7.8.12
   45 CDPglycerol + N-Acetyl-beta-D-mannosaminyl-1,4-N-acetyl-D- glucosaminyldiphosphoundecaprenol -> 45 CMP + Prenol-45n teichoic acid  (cytosol)

510. Poly(glycerol-phosphate) alpha-glucosyltransferase, EC 2.4.1.52
   45 UDP-glucose + Prenol-45n teichoic acid -> 45 UDP + Prenol-45n teichoic acid-glucose substituted  (cytosol)

511. isoheptadecanoyl-phosphatidylserine decarboxylase, EC 4.1.1.65
   CO2 + Diisoheptadecanoylphosphatidylethanolamine -> 2 H+ + Diisoheptadecanoylphosphatidylserine  (cytosol)

512. anteisoheptadecanoyl-phosphatidylserine decarboxylase, EC 4.1.1.65
   CO2 + Dianteisoheptadecanoylphosphatidylethanolamine -> 2 H+ + Dianteisoheptadecanoylphosphatidylserine  (cytosol)

513. isotetradecanoyl-phosphatidylserine decarboxylase, EC 4.1.1.65
   CO2 + Diisotetradecanoylphosphatidylethanolamine -> 2 H+ + Diisotetradecanoylphosphatidylserine  (cytosol)

514. isopentadecanoyl-phosphatidylserine decarboxylase, EC 4.1.1.65
   CO2 + Diisopentadecanoylphosphatidylethanolamine -> 2 H+ + Diisopentadecanoylphosphatidylserine  (cytosol)

515. anteisopentadecanoyl-phosphatidylserine decarboxylase, EC 4.1.1.65
   CO2 + Dianteisopentadecanoylphosphatidylethanolamine -> 2 H+ + Dianteisopentadecanoylphosphatidylserine  (cytosol)

516. isohexadecanoyl-phosphatidylserine decarboxylase, EC 4.1.1.65
   CO2 + Diisohexadecanoylphosphatidylethanolamine -> 2 H+ + Diisohexadecanoylphosphatidylserine  (cytosol)

517. isoheptadecanoyl-Diacylglycerol kinase, EC 2.7.1.107
   ATP + 1,2-Diisoheptadecanoyl-sn-glycerol -> ADP + 1,2-diisoheptadecanoyl-sn-glycerol 3-phosphate  (cytosol)

518. anteisoheptadecanoyl-Diacylglycerol kinase, EC 2.7.1.107
   ATP + 1,2-Dianteisoheptadecanoyl-sn-glycerol -> ADP + 1,2-dianteisoheptadecanoyl-sn-glycerol 3-phosphate  (cytosol)

519. isotetradecanoyl-Diacylglycerol kinase, EC 2.7.1.107
   ATP + 1,2-Diisotetradecanoyl-sn-glycerol -> ADP + 1,2-diisotetradecanoyl-sn-glycerol 3-phosphate  (cytosol)

520. isopentadecanoyl-Diacylglycerol kinase, EC 2.7.1.107
   ATP + 1,2-Diisopentadecanoyl-sn-glycerol -> ADP + 1,2-diisopentadecanoyl-sn-glycerol 3-phosphate  (cytosol)

521. anteisopentadecanoyl-Diacylglycerol kinase, EC 2.7.1.107
   ATP + 1,2-Dianteisopentadecanoyl-sn-glycerol -> ADP + 1,2-dianteisopentadecanoyl-sn-glycerol 3-phosphate  (cytosol)

522. isohexadecanoyl-Diacylglycerol kinase, EC 2.7.1.107
   ATP + 1,2-Diisohexadecanoyl-sn-glycerol -> ADP + 1,2-diisohexadecanoyl-sn-glycerol 3-phosphate  (cytosol)

523. palmitoyl-lipoteichoic acid synthesis (n=24), linked, unsubstituted, EC 2.7.8.12
   24 CDPglycerol + Diglucosyl-1,2 dipalmitoylglycerol -> 24 CMP + Palmitoyllipoteichoic acid (n=24), linked, unsubstituted  (cytosol)

524. palmitoyl-lipoteichoic acid synthesis (n=24), linked, glucose substituted, EC 2.4.1.52
   24 UDP-glucose + Palmitoyllipoteichoic acid (n=24), linked, unsubstituted -> 24 UDP + Palmitoyllipoteichoic acid (n=24), linked, glucose substituted  (cytosol)

525. myristoyl-lipoteichoic acid synthesis (n=24), linked, unsubstituted, EC 2.7.8.12
   24 CDPglycerol + Diglucosyl-1,2 dimyristoylglycerol -> 24 CMP + Myristoyllipoteichoic acid (n=24), linked, unsubstituted  (cytosol)

526. myristoyl-lipoteichoic acid synthesis (n=24), linked, glucose substituted, EC 2.4.1.52
   24 UDP-glucose + Myristoyllipoteichoic acid (n=24), linked, unsubstituted -> 24 UDP + Myristoyllipoteichoic acid (n=24), linked, glucose substituted  (cytosol)

527. stearoyl-lipoteichoic acid synthesis (n=24), linked, unsubstituted, EC 2.7.8.12
   24 CDPglycerol + Diglucosyl-1,2 distearoylglycerol -> 24 CMP + Stearoyllipoteichoic acid (n=24), linked, unsubstituted  (cytosol)

528. stearoyl-lipoteichoic acid synthesis (n=24), linked, glucose substituted, EC 2.4.1.52
   24 UDP-glucose + Stearoyllipoteichoic acid (n=24), linked, unsubstituted -> 24 UDP + Stearoyllipoteichoic acid (n=24), linked, glucose substituted  (cytosol)

529. isoheptadecanoyl-lipoteichoic acid synthesis (n=24), linked, unsubstituted, EC 2.7.8.12
   24 CDPglycerol + Diglucosyl-1,2 diisoheptadecanoylglycerol -> 24 CMP + Isoheptadecanoyllipoteichoic acid (n=24), linked, unsubstituted  (cytosol)

530. isoheptadecanoyl-lipoteichoic acid synthesis (n=24), linked, glucose substituted, EC 2.4.1.52
   24 UDP-glucose + Isoheptadecanoyllipoteichoic acid (n=24), linked, unsubstituted -> 24 UDP + Isoheptadecanoyllipoteichoic acid (n=24), linked, glucose substituted  (cytosol)

531. anteisoheptadecanoyl-lipoteichoic acid synthesis (n=24), linked, unsubstituted, EC 2.7.8.12
   24 CDPglycerol + Diglucosyl-1,2 dianteisoheptadecanoylglycerol -> 24 CMP + Anteisoheptadecanoyllipoteichoic acid (n=24), linked, unsubstituted  (cytosol)

532. anteisoheptadecanoyl-lipoteichoic acid synthesis (n=24), linked, glucose substituted, EC 2.4.1.52
   24 UDP-glucose + Anteisoheptadecanoyllipoteichoic acid (n=24), linked, unsubstituted -> 24 UDP + Anteisoheptadecanoyllipoteichoic acid (n=24), linked, glucose substituted  (cytosol)

533. isotetradecanoyl-lipoteichoic acid synthesis (n=24), linked, unsubstituted, EC 2.7.8.12
   24 CDPglycerol + Diglucosyl-1,2 diisotetradecanoylglycerol -> 24 CMP + Isotetradecanoyllipoteichoic acid (n=24), linked, unsubstituted  (cytosol)

534. isotetradecanoyl-lipoteichoic acid synthesis (n=24), linked, glucose substituted, EC 2.4.1.52
   24 UDP-glucose + Isotetradecanoyllipoteichoic acid (n=24), linked, unsubstituted -> 24 UDP + Isotetradecanoyllipoteichoic acid (n=24), linked, glucose substituted  (cytosol)

535. isopentadecanoyl-lipoteichoic acid synthesis (n=24), linked, unsubstituted, EC 2.7.8.12
   24 CDPglycerol + Diglucosyl-1,2 diisopentadecanoylglycerol -> 24 CMP + Isopentadecanoyllipoteichoic acid (n=24), linked, unsubstituted  (cytosol)

536. isopentadecanoyl-lipoteichoic acid synthesis (n=24), linked, glucose substituted, EC 2.4.1.52
   24 UDP-glucose + Isopentadecanoyllipoteichoic acid (n=24), linked, unsubstituted -> 24 UDP + Isopentadecanoyllipoteichoic acid (n=24), linked, glucose substituted  (cytosol)

537. anteisopentadecanoyl-lipoteichoic acid synthesis (n=24), linked, unsubstituted, EC 2.7.8.12
   24 CDPglycerol + Diglucosyl-1,2 dianteisopentadecanoylglycerol -> 24 CMP + Anteisopentadecanoyllipoteichoic acid (n=24), linked, unsubstituted  (cytosol)

538. anteisopentadecanoyl-lipoteichoic acid synthesis (n=24), linked, glucose substituted, EC 2.4.1.52
   24 UDP-glucose + Anteisopentadecanoyllipoteichoic acid (n=24), linked, unsubstituted -> 24 UDP + Anteisopentadecanoyllipoteichoic acid (n=24), linked, glucose substituted  (cytosol)

539. isohexadecanoyl-lipoteichoic acid synthesis (n=24), linked, unsubstituted, EC 2.7.8.12
   24 CDPglycerol + Diglucosyl-1,2 diisohexadecanoylglycerol -> 24 CMP + Isohexadecanoyllipoteichoic acid (n=24), linked, unsubstituted  (cytosol)

540. isohexadecanoyl-lipoteichoic acid synthesis (n=24), linked, glucose substituted, EC 2.4.1.52
   24 UDP-glucose + Isohexadecanoyllipoteichoic acid (n=24), linked, unsubstituted -> 24 UDP + Isohexadecanoyllipoteichoic acid (n=24), linked, glucose substituted  (cytosol)

541. S-Adenosyl-L-methionine:tRNA (uracil-5-)-methyltransferase, EC 2.1.1.35
   S-Adenosyl-L-methionine + tRNA uridine -> S-Adenosyl-homocysteine + H+ + tRNA containing thymine  (cytosol)

542. S-Adenosyl-L-methionine:tRNA (guanine-N1-)-methyltransferase, EC 2.1.1.31
   S-Adenosyl-L-methionine + tRNA guanine -> S-Adenosyl-homocysteine + H+ + tRNA containing N1-methylguanine  (cytosol)

543. S-Adenosyl-L-methionine:tRNA (guanine-N7-)-methyltransferase, EC 2.1.1.33
   S-Adenosyl-L-methionine + tRNA guanine -> S-Adenosyl-homocysteine + tRNA containing N7-methylguanine  (cytosol)

544. S-Adenosyl-L-methionine:tRNA (guanosine-2'-O-)-methyltransferase, EC 2.1.1.34
   S-Adenosyl-L-methionine + tRNA guanine -> S-Adenosyl-homocysteine + H+ + tRNA containing 2'-O-methylguanosine  (cytosol)

545. rxn11599, EC 3.5.2.6
   H2O + Penicillin G -> H+ + Benzylpenicilloic acid  (cytosol)

546. 4-(phosphonooxy)threonine:NAD oxidoreductase, EC 1.1.1.262
   NAD + 4-(Phosphonooxy)-threonine <-> NADH + CO2 + 3-Amino-2-oxopropyl phosphate  (cytosol)

547. S-Adenosyl-L-methionine:tRNA (uracil-5-)-methyltransferase, EC 2.1.1.35
   S-Adenosyl-L-methionine + tRNA UpsiC -> S-Adenosyl-homocysteine + H+ + tRNA TpsiC  (cytosol)

548. adenine phosphoribosyltransferase, EC 2.4.2.7
   PPi + AICAR <-> PRPP + C04051  (cytosol)

549. 3-Hydroxybutyryl-CoA-hydratase
   H2O + Crotonyl-CoA <-> 3-Hydroxybutyryl-CoA  (cytosol)

550. 3-Hydroxybutyryl-CoA-reductase
   NAD + 3-Hydroxybutyryl-CoA <-> NADH + H+ + Acetoacetyl-CoA  (cytosol)

551. NADH dehydrogenase (methylmenaquinone7 & no proton), EC 1.6.99.3
   NADH + H+ + methylmenaquinone 7 -> NAD + methymenaquinol 7  (cytosol)

552. proline oxidase, EC 1.5.1.2
   L-Proline + Ubiquinone-8 -> H+ + 1-Pyrroline-5-carboxylate + Ubiquinol-8  (cytosol)

553. Peptidoglycan subunit synthesis
   2 Undecaprenyl-diphospho-N-acetylmuramoyl--N-acetylglucosamine-L-ala-D-glu-meso-2-6-diaminopimeloyl-D-ala-D-ala -> 2 H+ + 2 Bactoprenyl diphosphate + two linked disacharide pentapeptide murein units (uncrosslinked, middle of chain)  (cytosol)

554. ATP:N-acetyl-D-hexosamine 1-phosphotransferase, EC 2.7.1.162
   ATP + N-Acetyl-D-hexosamine <-> ADP + N-Acetyl-alpha-D-hexosamine 1-phosphate  (cytosol)

555. [enzyme]-S-sulfanylcysteine:tRNA-uridine sulfurtransferase(ATP-hydrolysing), EC 2.8.1.4
   ATP + tRNA uridine + C15812 <-> PPi + AMP + C15811 + tRNA containing s2U  (cytosol)

556. Nitrite:(acceptor) oxidoreductase, EC 1.7.99.4
   2 H+ + 2 Cytochrome c2+ + Nitrate -> H2O + Nitrite + 2 Cytochrome c3+  (cytosol)

557. N-acyl-L-homoserine-lactone lactonohydrolase, EC 3.1.1.81
   H2O + N-Acyl-L-homoserine lactone <-> N-Acyl-L-homoserine  (cytosol)

558. ATP:[protein]-L-tyrosine O-phosphotransferase (receptor-type), EC 2.7.10.1, 2.7.10.2, 2.7.12.1, 2.7.12.2
   ATP + Protein tyrosine -> ADP + Protein tyrosine phosphate  (cytosol)

559. Protein-tyrosine-phosphate phosphohydrolase, EC 3.1.3.48
   H2O + Protein tyrosine phosphate -> Phosphate + H+ + Protein tyrosine  (cytosol)

560. Alditol:NAD+ 1-oxidoreductase, EC 1.1.1.21
   NADH + H+ + Aldose -> NAD + Alditol  (cytosol)

561. Alditol:NADP+ 1-oxidoreductase, EC 1.1.1.21
   NADP + Alditol <-> NADPH + H+ + Aldose  (cytosol)